One subsystem of AGORA 1.03 Campylobacter coli JV20, a genome-scale metabolic model of Campylobacter coli JV20: 11 reactions and 9 genes.

- D-Erythrose 4-phosphate + H2O + Phosphoenolpyruvate -> 2-Dehydro-3-deoxy-D-arabino-heptonate 7-phosphate + phosphate in the cytosol. 3-deoxy-D-arabino-heptulosonate 7-phosphate synthetase (EC 2.5.1.54), encoded by 864566.3.peg.1610.
- 2-Dehydro-3-deoxy-D-arabino-heptonate 7-phosphate -> 3-Dehydroquinate + phosphate in the cytosol. 3-dehydroquinate synthase (EC 4.2.3.4), encoded by 864566.3.peg.346.
- 3-Dehydroquinate -> 3-Dehydroshikimate + H2O in the cytosol. 3-dehydroquinate dehydratase, irreversible (EC 4.2.1.10), encoded by 864566.3.peg.878.
- 3-Dehydroshikimate + H+ + NADPH <-> NADP+ + Shikimate in the cytosol. shikimate dehydrogenase (EC 1.1.1.25, 1.1.1.282), encoded by 864566.3.peg.1335.
- ATP + Shikimate -> ADP + H+ + Shikimate 5-phosphate in the cytosol. shikimate kinase (EC 2.7.1.71), encoded by 864566.3.peg.1317.
- Phosphoenolpyruvate + Shikimate 5-phosphate <-> 5-O-(1-Carboxyvinyl)-3-phosphoshikimate + phosphate in the cytosol. 3-phosphoshikimate 1-carboxyvinyltransferase (EC 2.5.1.19), encoded by 864566.3.peg.419.
- 5-O-(1-Carboxyvinyl)-3-phosphoshikimate -> chorismate + phosphate in the cytosol. chorismate synthase (EC 4.2.3.5), encoded by 864566.3.peg.818.
- chorismate -> Prephenate in the cytosol. chorismate mutase (EC 5.4.99.5), encoded by 864566.3.peg.1244.
- L-Arogenate + Oxaloacetate <-> L-aspartate(1-) + Prephenate in the cytosol. L-arogenate:2-oxoglutarate aminotransferase, encoded by 864566.3.peg.1245.
- H+ + Prephenate -> CO2 + H2O + keto-phenylpyruvate in the cytosol. prephenate dehydratase (EC 4.2.1.51, 4.2.1.91), encoded by 864566.3.peg.1244.
- 2-Oxoglutarate + L-phenylalanine <-> L-glutamate(1-) + keto-phenylpyruvate in the cytosol. Phenylalanine Transaminase (EC 2.6.1.1, 2.6.1.5, 2.6.1.57), encoded by 864566.3.peg.1245.

Subsystem: Phenylalanine metabolism